One subsystem of iJN1463_naringenin_corrected (SBGlab/introduccion_a_FLYCOP), a genome-scale metabolic model of Pseudomonas putida KT2440: 21 reactions and 17 genes.
The model file names no subsystems; reactions are grouped by the subsystem or pathway that their identifiers have in BiGG, VMH, KEGG or MetaCyc, so a group may be only a fragment of its pathway.

reaction | equation | compartment | EC | gene rule | PMID
Ampicilin  transport out via proton antiport TtgABC system  cytoplasmexternal | Ampicillin [cytosol] + H+ [periplasm] -> Ampicillin [extracellular space] + H+ [cytosol] | several | - | (PP_1386 and PP_1385 and PP_1384) or (PP_0958 and PP_0959 and PP_0960) | -
Ampicilin  transport out via proton antiport TtgABC system  periplasmexternal | Ampicillin [periplasm] + H+ [periplasm] -> Ampicillin [extracellular space] + H+ [cytosol] | several | - | (PP_1386 and PP_1385 and PP_1384) or (PP_0958 and PP_0959 and PP_0960) | -
Formaldehyde extrusion pump | Formaldehyde [cytosol] + H+ [periplasm] -> Formaldehyde [extracellular space] + H+ [cytosol] | several | - | PP_3425 and PP_3426 and PP_3427 | -
Formaldehyde extrusion  pp | Formaldehyde [cytosol] + H+ [periplasm] -> Formaldehyde [periplasm] + H+ [cytosol] | several | - | PP_3658 or PP_2647 | -
Indole 3 acetic acid export  periplasm | H+ [periplasm] + Indole 3 acetate [cytosol] -> H+ [cytosol] + Indole 3 acetate [periplasm] | several | - | PP_3561 or PP_0926 | -
Indole transport out via proton antiport  cytosolexternal | H+ [periplasm] + Indole [cytosol] -> H+ [cytosol] + Indole [extracellular space] | several | - | (PP_1386 and PP_1385 and PP_1384) or (PP_0958 and PP_0959 and PP_0960) | -
Indole transport out via proton antiport  periplasmexternal | H+ [periplasm] + Indole [periplasm] -> H+ [cytosol] + Indole [extracellular space] | several | - | (PP_1386 and PP_1385 and PP_1384) or (PP_0958 and PP_0959 and PP_0960) | -
M xylene  transport out via proton antiport  cytosolexternal | H+ [periplasm] + M-Xylene [cytosol] -> H+ [cytosol] + M-Xylene [extracellular space] | several | - | (PP_1386 and PP_1385 and PP_1384) or (PP_0958 and PP_0959 and PP_0960) | -
M xylene transport out via proton antiport  periplasmexternal | H+ [periplasm] + M-Xylene [periplasm] -> H+ [cytosol] + M-Xylene [extracellular space] | several | - | (PP_1386 and PP_1385 and PP_1384) or (PP_0958 and PP_0959 and PP_0960) | -
O xylene transport out via proton antiport  cytosolexternal | H+ [periplasm] + O methyltoluene [cytosol] -> H+ [cytosol] + O methyltoluene [extracellular space] | several | - | (PP_1386 and PP_1385 and PP_1384) or (PP_0958 and PP_0959 and PP_0960) | -
O xylene transport out via proton antiport  periplasmexternal | H+ [periplasm] + O methyltoluene [periplasm] -> H+ [cytosol] + O methyltoluene [extracellular space] | several | - | (PP_1386 and PP_1385 and PP_1384) or (PP_0958 and PP_0959 and PP_0960) | -
Phenylethanol extrusiont via ABC system | ATP [cytosol] + H2O [cytosol] + Phenylethyl alcohol [cytosol] -> ADP [cytosol] + H+ [cytosol] + Phosphate [cytosol] + Phenylethyl alcohol [extracellular space] | several | - | PP_2669 and PP_2668 and PP_2667 | -
P xylene  transport out via proton antiport  cytosolexternal | H+ [periplasm] + P-methyltoluene [cytosol] -> H+ [cytosol] + P-methyltoluene [extracellular space] | several | - | (PP_1386 and PP_1385 and PP_1384) or (PP_0958 and PP_0959 and PP_0960) | -
P xylene transport out via proton antiport  periplasmexternal | H+ [periplasm] + P-methyltoluene [periplasm] -> H+ [cytosol] + P-methyltoluene [extracellular space] | several | - | (PP_1386 and PP_1385 and PP_1384) or (PP_0958 and PP_0959 and PP_0960) | -
Toluene  transport out via proton antiport  cytosolexternal | H+ [periplasm] + Toluene [cytosol] -> H+ [cytosol] + Toluene [extracellular space] | several | - | (PP_1386 and PP_1385 and PP_1384) or (PP_0958 and PP_0959 and PP_0960) | -
Toluene  transport out via proton antiport  cytosolperiplasm | H+ [periplasm] + Toluene [cytosol] -> H+ [cytosol] + Toluene [periplasm] | several | - | PP_3588 | -
Toluene transport out via proton antiport  periplasmexternal | H+ [periplasm] + Toluene [periplasm] -> H+ [cytosol] + Toluene [extracellular space] | several | - | (PP_1386 and PP_1385 and PP_1384) or (PP_0958 and PP_0959 and PP_0960) | -
Tetracycline transport via TtgABC  system | H+ [periplasm] + Tetracycline [cytosol] -> H+ [cytosol] + Tetracycline [extracellular space] | several | - | (PP_1386 and PP_1385 and PP_1384) or (PP_0958 and PP_0959 and PP_0960) | -
Tetracycline Efflux  MSF | H+ [periplasm] + Tetracycline [cytosol] -> H+ [cytosol] + Tetracycline [periplasm] | several | - | PP_3588 | -
Chloramphenicol extrusion | Chloramphenicol [cytosol] + H+ [periplasm] -> Chloramphenicol [extracellular space] + H+ [cytosol] | several | - | (PP_1386 and PP_1385 and PP_1384) or (PP_0958 and PP_0959 and PP_0960) | -
Chloramphenicol extrusion via ABC system | ATP [cytosol] + Chloramphenicol [cytosol] + H2O [cytosol] -> ADP [cytosol] + Chloramphenicol [extracellular space] + H+ [cytosol] + Phosphate [cytosol] | several | - | PP_2669 and PP_2668 and PP_2667 | -

Genes: PP_1386, PP_1385, PP_1384, PP_0958, PP_0959, PP_0960, PP_3425, PP_3426, PP_3427, PP_3658, PP_2647, PP_3561, PP_0926, PP_2669, PP_2668, PP_2667, PP_3588

Subsystem: Transport, solvent extrusion